mba_model (PhysiCelldFBA/dfba_sbml_models): GlycolysisGluconeogenesis
Organism: an organism or community that the file does not name
15 reactions and 23 genes.

reaction | equation | compartment | EC | gene rule | PMID
enolase | D-Glycerate-2-phosphate ⇌ H2O + Phosphoenolpyruvate | cytoplasm | 4.2.1.11 | Mbar_A2850 | -
pyruvate kinase | ADP + H + Phosphoenolpyruvate → ATP + Pyruvate | cytoplasm | 2.7.1.40 | Mbar_A0175 | -
phosphoenolpyruvate synthase | ATP + H2O + Pyruvate → AMP + 2 H + Phosphoenolpyruvate + Phosphate | cytoplasm | 2.7.9.2 | Mbar_A2223 or Mbar_A3094 or Mbar_A3264 | -
pyruvate decarboxylase | H + Pyruvate → Acetaldehyde + CO2 | cytoplasm | 4.1.1.1 | Mbar_A1429 | -
ADP specific glucokinase | ADP + D-Glucose → AMP + D-Glucose-6-phosphate + H | cytoplasm | - | Mbar_A2004 or Mbar_A2005 | -
glucose 6 phosphate isomerase | D-Glucose-6-phosphate ⇌ D-Fructose-6-phosphate | cytoplasm | 5.3.1.9 | Mbar_A1750 | -
ADP specific phosphofructokinase | ADP + D-Fructose-6-phosphate → AMP + D-Fructose-1-6-bisphosphate + H | cytoplasm | - | Mbar_A2004 or Mbar_A2005 | -
fructose bisphosphate aldolase | D-Fructose-1-6-bisphosphate ⇌ Dihydroxyacetone-phosphate + Glyceraldehyde-3-phosphate | cytoplasm | 4.1.2.13 | Mbar_A0753 or Mbar_A0920 | -
triose phosphate isomerase | Dihydroxyacetone-phosphate ⇌ Glyceraldehyde-3-phosphate | cytoplasm | 5.3.1.1 | Mbar_A0934 | -
glyceraldehyde 3 phosphate dehydrogenase | Glyceraldehyde-3-phosphate + Nicotinamide-adenine-dinucleotide + Phosphate ⇌ 3-Phospho-D-glyceroyl-phosphate + H + Nicotinamide-adenine-dinucleotide--reduced | cytoplasm | 1.2.1.12, 1.2.1.59 | Mbar_A2189 or Mbar_A3564 | -
acylphosphatase | 3-Phospho-D-glyceroyl-phosphate + H2O → 3-Phospho-D-glycerate + H + Phosphate | cytoplasm | 3.6.1.7 | Mbar_A3282 | -
phosphoglycerate kinase | 3-Phospho-D-glycerate + ATP ⇌ 3-Phospho-D-glyceroyl-phosphate + ADP | cytoplasm | 2.7.2.3 | Mbar_A1808 or Mbar_A3562 | -
glyceraldehyde 3 phosphate dehydrogenase NAD P   phosphorylating | Glyceraldehyde-3-phosphate + Nicotinamide-adenine-dinucleotide-phosphate + Phosphate ⇌ 3-Phospho-D-glyceroyl-phosphate + H + Nicotinamide-adenine-dinucleotide-phosphate--reduced | cytoplasm | - | Mbar_A2189 or Mbar_A3564 | -
phosphoglycerate mutase | D-Glycerate-2-phosphate ⇌ 3-Phospho-D-glycerate | cytoplasm | 5.4.2.1, 5.4.2.11, 5.4.2.12 | Mbar_A0860 or Mbar_A1223 or Mbar_A2222 or Mbar_A2961 or Mbar_A3283 | -
fructose bisphosphatase | D-Fructose-1-6-bisphosphate + H2O → D-Fructose-6-phosphate + Phosphate | cytoplasm | 3.1.3.11 | Mbar_A1836 | -

Genes: Mbar_A3282, Mbar_A2850, Mbar_A0753, Mbar_A0920, Mbar_A1836, Mbar_A2189, Mbar_A3564, Mbar_A2004, Mbar_A2005, Mbar_A1750, Mbar_A1808, Mbar_A3562, Mbar_A0860, Mbar_A1223, Mbar_A2222, Mbar_A2961, Mbar_A3283, Mbar_A2223, Mbar_A3094, Mbar_A3264, Mbar_A0175, Mbar_A1429, Mbar_A0934